De Novo Triacylglycerol Biosynthesis TG(18:0/18:4(6Z,9Z,12Z,15Z)/22:5(7Z,10Z,13Z,16Z,19Z)) (SMP0065940, PW066950)

Organism: Mus musculus
Category: Metabolic

Summary:
A triglyceride (TG, triacylglycerol, TAG, or triacylglyceride) is an ester derived from glycerol and three fatty acids. Triglycerides are the main constituents of body fat in humans and other animals, as well as vegetable fat. They are also present in the blood to enable the bidirectional transference of adipose fat and blood glucose from the liver, and are a major component of human skin oils (Wikipedia). De novo biosynthesis of triglycerides is also known as the phosphatidic acid pathway, and it is mainly associated with the liver and adipose tissue. All membrane-localized enzymes are coloured dark green in the image. First, dihydroxyacetone phosphate (or glycerone phosphate) from glycolysis is used by the cytosolic enzyme glycerol-3-phosphate dehydrogenase [NAD(+)] to synthesize sn-glycerol 3-phosphate. Second, the mitochondrial outer membrane enzyme glycerol-3-phosphate acyltransferase esterifies an acyl-group to the sn-1 position of sn-glycerol 3-phosphate to form 1-acyl-sn-glycerol 3-phosphate (lysophosphatidic acid or LPA). The next three steps are localized to the endoplasmic reticulum membrane. The enzyme 1-acyl-sn-glycerol-3-phosphate acyltransferase converts LPA into phosphatidic acid (1,2-diacyl-sn-glycerol 3-phosphate) by esterifying an acyl-group to the sn-2 position of the glycerol backbone. Next, magnesium-dependent phosphatidate phosphatase catalyzes the conversion of phosphatidic acid into diacylglycerol. Last, the enzyme diacylglycerol O-acyltransferase synthesizes triacylglycerol from diacylglycerol and a fatty acyl-CoA.

Proteins:
Diacylglycerol O-acyltransferase 1 (Dgat1, Q9Z2A7); Glycerol-3-phosphate acyltransferase 1, mitochondrial (Gpam, Q61586); Phosphatidate phosphatase LPIN1 (Lpin1, Q91ZP3); 1-acyl-sn-glycerol-3-phosphate acyltransferase beta (Agpat2, Q8K3K7); Glycerol-3-phosphate dehydrogenase [NAD(+)], cytoplasmic (Gpd1, P13707)

Metabolites:
Clupanodonoyl-CoA; Coenzyme A; DG(18:0/18:4(6Z,9Z,12Z,15Z)/0:0); Dihydroxyacetone phosphate; Glycerol 3-phosphate; Hydrogen Ion; LPA(18:0/0:0); NAD; NADH; PA(18:0/18:4(6Z,9Z,12Z,15Z)); Phosphate; Stearidonoyl-CoA; Stearoyl-CoA; TG(18:0/18:4(6Z,9Z,12Z,15Z)/22:5(7Z,10Z,13Z,16Z,19Z)); Water

Reactions:
1. NADH + Dihydroxyacetone phosphate + Hydrogen Ion => NAD + Glycerol 3-phosphate; enzyme: Glycerol-3-phosphate dehydrogenase [NAD(+)], cytoplasmic (Gpd1)
2. Stearoyl-CoA + Glycerol 3-phosphate => Coenzyme A + LPA(18:0/0:0); enzyme: Glycerol-3-phosphate acyltransferase 1, mitochondrial (Gpam)
3. Transport: LPA(18:0/0:0) [Mitochondrial Outer Membrane] => LPA(18:0/0:0) [Endoplasmic Reticulum Membrane]
4. LPA(18:0/0:0) + Stearidonoyl-CoA => Coenzyme A + PA(18:0/18:4(6Z,9Z,12Z,15Z)); enzyme: 1-acyl-sn-glycerol-3-phosphate acyltransferase beta (Agpat2)
5. Water + PA(18:0/18:4(6Z,9Z,12Z,15Z)) => DG(18:0/18:4(6Z,9Z,12Z,15Z)/0:0) + Phosphate; enzyme: Phosphatidate phosphatase LPIN1 (Lpin1)
6. Clupanodonoyl-CoA + DG(18:0/18:4(6Z,9Z,12Z,15Z)/0:0) => Coenzyme A + TG(18:0/18:4(6Z,9Z,12Z,15Z)/22:5(7Z,10Z,13Z,16Z,19Z)); enzyme: Diacylglycerol O-acyltransferase 1 (Dgat1)

Linked pathways:
Glycolysis via Dihydroxyacetone phosphate